Nitrogen metabolism in Fusobacterium nucleatum subsp. nucleatum ATCC 23726
Subsystem of 525283.9 (emmamglass/PATHGENN), a genome-scale metabolic model of Fusobacterium nucleatum subsp. nucleatum ATCC 23726. It holds 5 reactions and 10 genes.
The model file names no subsystems; reactions are grouped by the subsystem or pathway that their identifiers have in BiGG, VMH, KEGG or MetaCyc, so a group may be only a fragment of its pathway.
The model names genes by KEGG entries, such as fnu:FN0422. These are probably homologs, not this organism's own genes.

- Carbamate + ATP <=> ADP + Carbamoylphosphate in the cytosol. ATP:carbamate phosphotransferase (EC 2.7.2.2), encoded by fnu:FN0422 or fnu:FN0421.
- Hydroxylamine + NADH + 2 H+ => H2O + NAD + NH3 in the cytosol. Hydroxylamine Reductase (Nadh) (EC 1.7.1.10, 1.7.99.1), encoded by fnu:FN0684 or cbac:JI75_07490.
- N2 + 16 H2O + 16 ATP + 8 Reducedferredoxin <=> H2 + 16 ADP + 16 Phosphate + 2 NH3 + 6 H+ + 8 Oxidizedferredoxin in the cytosol. reduced ferredoxin:dinitrogen oxidoreductase (ATP-hydrolysing) (EC 1.18.6.1), encoded by fnu:FN0303 or dwd:DSCW_30950 or mbn:Mboo_1997.
- Ethylnitronate + O2 + H+ + FMNH2 <=> H2O + FMN + Acetaldehyde + Nitrite in the cytosol. ethylnitronate:oxygen 2-oxidoreductase (nitrite-forming) (EC 1.13.12.16), encoded by amic:Ami3637_09295 or fnu:FN0664.
- Nitrite + 3 NADH + 4 H+ => NH4OH + H2O + 3 NAD in the cytosol. ammonium-hydroxide:NADP+ oxidoreductase (EC 1.7.1.4), encoded by dsy:DSY1991.